# Fructose and mannose metabolism - Paenibacillus sp. S02
KEGG pathway pasz00051
Organism: Paenibacillus sp. S02 (Prokaryotes > Bacteria > Bacilli > Paenibacillus)
Projected from a reference pathway through KEGG orthologs, so not all of it need apply to this organism.
Only part of this genome's gene assignments is listed here.
Class: Metabolism > Carbohydrate metabolism

GDP-L-Fuc biosynthesis, GDP-Man => GDP-L-Fuc (module M01016, complete in this genome):
Step 1: GDP-mannose => GDP-4-dehydro-6-deoxy-D-mannose. GDP-mannose <=> GDP-4-dehydro-6-deoxy-D-mannose + H2O (R00888, EC 4.2.1.47). Catalysed by GDPmannose 4,6-dehydratase: gmd (KAI36_01218).
Step 2: GDP-4-dehydro-6-deoxy-D-mannose => GDP-L-fucose. GDP-L-fucose + NADP+ <=> GDP-4-dehydro-6-deoxy-D-mannose + NADPH + H+ (R05692, EC 1.1.1.271). Catalysed by GDP-L-fucose synthase: fcl (KAI36_01217).

GDP-Man biosynthesis, Fru-6P => GDP-Man (module M01000, partly present):
Step 1: D-Fructose 6-phosphate <=> D-Mannose 6-phosphate. D-Mannose 6-phosphate <=> D-Fructose 6-phosphate (R00772, EC 5.3.1.8). Catalysed by mannose-1-phosphate guanylyltransferase / mannose-6-phosphate isomerase: rfbM_1 (KAI36_01209), rfbM_2 (KAI36_02353), algA (KAI36_04152).
Step 2: D-Mannose 6-phosphate <=> D-Mannose 1-phosphate. Reaction R01818.
Step 3: D-Mannose 1-phosphate => GDP-mannose. GTP + D-Mannose 1-phosphate <=> Diphosphate + GDP-mannose (R00885, EC 2.7.7.13). Catalysed by mannose-1-phosphate guanylyltransferase / mannose-6-phosphate isomerase: rfbM_1, rfbM_2, algA.

Further reactions:
* D-Fructose => D-Fructose 6-phosphate. ATP + D-Fructose <=> ADP + D-Fructose 6-phosphate (R00760, EC 2.7.1.4). Catalysed by fructokinase: gmuE (KAI36_01506), scrK_1 (KAI36_01591).
* D-Fructose 6-phosphate => D-Fructose 1,6-bisphosphate. ATP + D-Fructose 6-phosphate <=> ADP + D-Fructose 1,6-bisphosphate (R00756, EC 2.7.1.11). Catalysed by 6-phosphofructokinase 1: pfkA (KAI36_01826).
* D-Fructose 1,6-bisphosphate => D-Fructose 6-phosphate. D-Fructose 1,6-bisphosphate + H2O <=> D-Fructose 6-phosphate + Orthophosphate (R00762, EC 3.1.3.11). Catalysed by fructose-1,6-bisphosphatase II: glpX (KAI36_02325).
* D-Fructose 1,6-bisphosphate <=> D-Glyceraldehyde 3-phosphate. D-Fructose 1,6-bisphosphate <=> Glycerone phosphate + D-Glyceraldehyde 3-phosphate (R01068, EC 4.1.2.13). Catalysed by fructose-bisphosphate aldolase, class II: fba (KAI36_00141).
* D-Glyceraldehyde 3-phosphate <=> Glycerone phosphate (R01015, EC 5.3.1.1). Catalysed by triosephosphate isomerase (TIM): tpiA (KAI36_00195).
* D-Fructose 1-phosphate <=> Glycerone phosphate + D-Glyceraldehyde (R02568, EC 4.1.2.13). Catalysed by fructose-bisphosphate aldolase, class II: fba.
* D-Fructose 1-phosphate => D-Fructose 1,6-bisphosphate. ATP + D-Fructose 1-phosphate <=> ADP + D-Fructose 1,6-bisphosphate (R13203, EC 2.7.1.56). Catalysed by 1-phosphofructokinase: lacC_1 (KAI36_01738).
* D-Fructose => D-Fructose 1-phosphate. Protein N(pi)-phospho-L-histidine + D-Fructose <=> Protein histidine + D-Fructose 1-phosphate (R03232, EC 2.7.1.202). Catalysed by fructose PTS system EIIA component: manP_1 (KAI36_00229); fructose PTS system EIIB component: fruA_1 (KAI36_00230).
* D-Mannose => D-Mannose 6-phosphate. Protein N(pi)-phospho-L-histidine + D-Mannose <=> Protein histidine + D-Mannose 6-phosphate (R02630, EC 2.7.1.191). Catalysed by mannose PTS system EIIA component: manX_1 (KAI36_01576), manX_3 (KAI36_01580); mannose PTS system EIIAB component: manX_4 (KAI36_01581); mannose PTS system EIIC component: sorA_1 (KAI36_01578), sorA_2 (KAI36_01582); mannose PTS system EIID component: manZ_1 (KAI36_01579); mannose PTS system EIIBCA component: manP_2 (KAI36_05314).
* 1,4-beta-D-Mannan => D-Mannose. 1,4-beta-D-Mannan + (n-1) H2O <=> n D-Mannose (R01332, EC 3.2.1.78). Catalysed by mannan endo-1,4-beta-mannosidase: manA (KAI36_03480).
* Fructan => D-Fructose. Fructan(n+1) + H2O <=> D-Fructose + Fructan(n) (R00879, EC 3.2.1.80). Catalysed by fructan beta-fructosidase: KAI36_01038, sacC_2 (KAI36_01596), rbkS (KAI36_02594).
* L-Rhamnose <=> L-Rhamnulose (R02437, EC 5.3.1.14). Catalysed by L-rhamnose isomerase: rhaA (KAI36_05248); L-rhamnose isomerase / sugar isomerase: xylA_1 (KAI36_02298).
* L-Rhamnulose => L-Rhamnulose 1-phosphate. ATP + L-Rhamnulose <=> ADP + L-Rhamnulose 1-phosphate (R03014, EC 2.7.1.5). Catalysed by rhamnulokinase: rhaB_1 (KAI36_02299), rhaB_2 (KAI36_05247).
* L-Rhamnulose 1-phosphate => (S)-Lactaldehyde + Glycerone phosphate. L-Rhamnulose 1-phosphate <=> Glycerone phosphate + (S)-Lactaldehyde (R02263, EC 4.1.2.19). Catalysed by rhamnulose-1-phosphate aldolase: rhaD (KAI36_05249).
* D-Sorbitol <=> D-Fructose. D-Sorbitol + NAD+ <=> D-Fructose + NADH + H+ (R00875, EC 1.1.1.14). Catalysed by L-iditol 2-dehydrogenase: gatD (KAI36_04426).
* D-Allose 6-phosphate <=> D-Allulose 6-phosphate (R09030, EC 5.3.1.6). Catalysed by ribose 5-phosphate isomerase B: rpiB (KAI36_00634).
* Mannitol => D-Mannitol 1-phosphate. Protein N(pi)-phospho-L-histidine + Mannitol <=> Protein histidine + D-Mannitol 1-phosphate (R02704, EC 2.7.1.197). Catalysed by mannitol PTS system EIIA component: mtlF (KAI36_03981); mannitol PTS system EIICBA or EIICB component: mtlA (KAI36_03983).

Modules complete in this genome:
* GDP-L-Fuc biosynthesis, GDP-Man => GDP-L-Fuc (M01016)
